Glyoxylate and dicarboxylate metabolism in Saccharomyces cerevisiae S288C
Subsystem of The Consensus Genome-Scale Metabolic Model of Yeast (hongzhonglu/digital_cell_course), a genome-scale metabolic model of Saccharomyces cerevisiae S288C. It holds 8 reactions and 4 genes.

- 2 hydrogen peroxide → 2 H2O + oxygen in the cytoplasm. catalase (EC 1.11.1.6), encoded by CTT1 [YGR088W]. PMID 3536508. KEGG ID curated (PR #220)
- formate + NAD → carbon dioxide + NADH in the cytoplasm. formate dehydrogenase (EC 1.2.1.2), encoded by FDH1 [YOR388C].
- ATP + coenzyme A + Oxalate ⇌ AMP + diphosphate + Oxalyl-CoA in the peroxisome. oxalate:CoA ligase (AMP-forming) (EC 6.-.-.-), encoded by PCS60 [YBR222C]. added after new annotation (PR #142)
- H2O + 2-phosphoglycolate → phosphate + glycolate in the cytoplasm. 2-phosphoglycolate phosphohydrolase (EC 3.1.3.18), no gene assigned. added after the Biolog update (PR #149); rhea:14369;2-phosphoglycolate_P Source
- NAD + glycolate ⇌ glyoxylate + H+ + NADH in the cytoplasm. Glycolate:NAD+ oxidoreductase (EC 1.1.1.26), encoded by GOR1 [YNL274C]. added after new annotation (PR #142)
- 3-oxalomalate(3-) ⇌ glyoxylate + oxaloacetate in the cytoplasm. 3-oxalomalate glyoxylate-lyase (oxaloacetate-forming) (EC 4.1.3.13), no gene assigned. added after the Biolog update (PR #149); rhea:22032;3-oxalomalate(3-)_C Source
- coenzyme A + H+ + 2-hydroxyglutarate ⇌ glyoxylate + H2O + propionyl-CoA in the cytoplasm. seed:rxn00681, no gene assigned. metabolites observed in metabolomics data (PR #156) | model.S(400,3932) curated (PR #222) | model.S(601,3932) curated (PR #222) | model.S(610,3932) curated (PR #222)
- glyoxylate + H2O + propionyl-CoA → coenzyme A + H+ + (2R,3S)-3-methylmalate in the cytoplasm. malate/beta-methylmalate synthase (EC 2.3.3.-), no gene assigned. metabolites observed in metabolomics data (PR #156)